Cardiolipin Biosynthesis CL(18:4(6Z,9Z,12Z,15Z)/22:5(4Z,7Z,10Z,13Z,16Z)/18:1(9Z)/16:1(9Z)) (SMP0661071)

Organism: Rattus norvegicus
Category: Metabolite Pathway / Metabolic

Summary:
Cardiolipin (CL) is an important component of the inner mitochondrial membrane where it constitutes about 20% of the total lipid composition. It is essential for the optimal function of numerous enzymes that are involved in mitochondrial energy metabolism (Wikipedia). Cardiolipin biosynthesis occurs mainly in the mitochondria, but there also exists an alternative synthesis route for CDP-diacylglycerol that takes place in the endoplasmic reticulum. This second route may supplement this pathway. All membrane-localized enzymes are coloured dark green in the image. First, dihydroxyacetone phosphate (or glycerone phosphate) from glycolysis is used by the cytosolic enzyme glycerol-3-phosphate dehydrogenase [NAD(+)] to synthesize sn-glycerol 3-phosphate. Second, the mitochondrial outer membrane enzyme glycerol-3-phosphate acyltransferase esterifies an acyl-group to the sn-1 position of sn-glycerol 3-phosphate to form 1-acyl-sn-glycerol 3-phosphate (lysophosphatidic acid or LPA). Third, the enzyme 1-acyl-sn-glycerol-3-phosphate acyltransferase converts LPA into phosphatidic acid (PA or 1,2-diacyl-sn-glycerol 3-phosphate) by esterifying an acyl-group to the sn-2 position of the glycerol backbone. PA is then transferred to the inner mitochondrial membrane to continue cardiolipin synthesis. Fourth, magnesium-dependent phosphatidate cytidylyltransferase catalyzes the conversion of PA into CDP-diacylglycerol. Fifth, CDP-diacylglycerol--glycerol-3-phosphate 3-phosphatidyltransferase synthesizes phosphatidylglycerophosphate (PGP). Sixth, phosphatidylglycerophosphatase and protein-tyrosine phosphatase dephosphorylates PGP to form phosphatidylglycerol (PG). Last, cardiolipin synthase catalyzes the synthesis of cardiolipin by transferring a phosphatidyl group from a second CDP-diacylglycerol to PG. It requires a divalent metal cation cofactor.

References:
PMID 15057822, PMID 22673903, PMID 15489334, PMID 15632090